workspaceSIIIKEstillAddingMetsAndMBs12thSep (franciscozorrilla/Chalmers-iGEM2018): Biosynthesis of antibiotics (part 2 of 2)
Organism: an organism or community that the file does not name
249 reactions and 237 genes.

119. cystathionine gamma-synthase, EC 2.5.1.48
   L-cysteine + O-acetyl-L-homoserine → acetate + H+ + L-cystathionine  (system)
   Genes: KQC41692.1 or KQC42079.1 or KQC42858.1
   Note: Included by getModelFromHomology

120. cystathionine g-lyase, EC 4.4.1.1
   H2O + L-cystathionine → 2-oxobutanoate + ammonium + L-cysteine  (system)
   Genes: KQC45748.1
   Note: Included by getModelFromHomology

121. O-succinylhomoserine lyase (L-cysteine), EC 4.4.1.1
   L-cysteine + O-succinyl-L-homoserine ⇌ H+ + L-cystathionine + succinate  (system)
   Genes: KQC41692.1 or KQC42079.1 or KQC42858.1 or KQC45748.1
   Note: Included by getModelFromHomology

122. succinate dehydrogenase (ubiquinone-6), EC 1.3.5.1
   succinate + ubiquinone-6 ⇌ fumarate + ubiquinol-6  (system)
   Genes: (KQC42755.1 and KQC42093.1) or (KQC42755.1 and KQC42761.1) or (KQC43008.1 and KQC41872.1) or (KQC43008.1 and KQC42093.1) or (KQC44799.1 and KQC41872.1) or (KQC44799.1 and KQC42761.1) or KQC40877.1 or KQC42274.1
   Note: Included by getModelFromHomology

123. O-acetylhomoserine (thiol)-lyase, EC 2.5.1.47, 2.5.1.49
   methanethiol + O-acetyl-L-homoserine → acetate + H+ + L-methionine  (system)
   Genes: KQC42387.1
   Note: Included by getModelFromHomology

124. O-acetylhomoserine (thiol)-lyase, EC 2.5.1.47, 2.5.1.49
   hydrogen sulfide + O-acetyl-L-homoserine → acetate + H+ + L-homocysteine  (system)
   Genes: KQC42387.1
   Note: Included by getModelFromHomology

125. cystathionine beta-synthase, EC 4.2.1.22
   L-homocysteine + L-serine → H2O + L-cystathionine  (system)
   Genes: KQC43740.1 or KQC43868.1
   Note: Included by getModelFromHomology

126. phosphoserine phosphatase (L-serine), EC 3.1.3.3
   3-phospho-serine + H2O → L-serine + phosphate  (system)
   Genes: KQC43693.1
   Note: Included by getModelFromHomology

127. L-serine deaminase, EC 4.3.1.17, 4.3.1.19
   L-serine → ammonium + pyruvate  (system)
   Genes: KQC43360.1 or KQC45318.1
   Note: Included by getModelFromHomology

128. phosphoribosylaminoimidazolecarboxamide formyltransferase, EC 2.1.2.3, 3.5.4.10
   10-formyl-THF + AICAR ⇌ phosphoribosyl-formamido-carboxamide + THF  (system)
   Genes: KQC41874.1 or KQC42155.1
   Note: Included by getModelFromHomology

129. inosine monophosphate cyclohydrolase, EC 2.1.2.3, 3.5.4.10
   phosphoribosyl-formamido-carboxamide ⇌ H2O + IMP  (system)
   Genes: KQC41874.1 or KQC42155.1
   Note: Included by getModelFromHomology

130. succinate-CoA ligase (ADP-forming), EC 6.2.1.5
   ADP + phosphate + succinyl-CoA → ATP + coenzyme A + succinate  (system)
   Genes: KQC43662.1 and KQC41016.1
   Note: Included by getModelFromHomology

131. phosphoenolpyruvate carboxykinase, EC 4.1.1.49
   ATP + oxaloacetate → ADP + carbon dioxide + phosphoenolpyruvate  (system)
   Genes: KQC42537.1
   Note: Included by getModelFromHomology

132. 3-phosphoshikimate 1-carboxyvinyltransferase, EC 1.1.1.25, 2.5.1.19, 2.7.1.71, 4.2.1.10, 4.2.3.4
   3-phosphoshikimic acid + phosphoenolpyruvate → 5-O-(1-carboxyvinyl)-3-phosphoshikimic acid + phosphate  (system)
   Genes: KQC44845.1
   Note: Included by getModelFromHomology

133. chorismate synthase, EC 4.2.3.5
   5-O-(1-carboxyvinyl)-3-phosphoshikimic acid → chorismate + phosphate  (system)
   Genes: KQC44007.1
   Note: Included by getModelFromHomology

134. anthranilate synthase, EC 4.1.3.27
   chorismate + L-glutamine → anthranilate + H+ + L-glutamate + pyruvate  (system)
   Genes: KQC44405.1 and KQC42815.1
   Note: Included by getModelFromHomology

135. chorismate mutase, EC 5.4.99.5
   chorismate → prephenate  (system)
   Genes: KQC40670.1
   Note: Included by getModelFromHomology

136. prephenate dehydratase, EC 4.2.1.51
   H+ + prephenate → carbon dioxide + H2O + keto-phenylpyruvate  (system)
   Genes: KQC41628.1
   Note: Included by getModelFromHomology

137. enolase, EC 4.2.1.11
   2-phospho-D-glyceric acid ⇌ H2O + phosphoenolpyruvate  (system)
   Genes: KQC40366.1 or KQC40794.1 or KQC42074.1 or KQC43404.1 or KQC43652.1
   Note: Included by getModelFromHomology

138. pyruvate kinase, EC 2.7.1.40
   ADP + H+ + phosphoenolpyruvate → ATP + pyruvate  (system)
   Genes: KQC40835.1 or KQC45720.1
   Note: Included by getModelFromHomology

139. arginase, EC 3.5.3.1
   H2O + L-arginine → ornithine + urea  (system)
   Genes: KQC40521.1 or KQC45837.1
   Note: Included by getModelFromHomology

140. ornithine decarboxylase, EC 4.1.1.17
   H+ + ornithine → carbon dioxide + putrescine  (system)
   Genes: KQC42792.1
   Note: Included by getModelFromHomology

141. aspartate kinase, EC 2.7.2.4
   ATP + L-aspartate → 4-phospho-L-aspartate + ADP  (system)
   Genes: KQC44364.1
   Note: Included by getModelFromHomology

142. aspartate-semialdehyde dehydrogenase, EC 1.2.1.11
   4-phospho-L-aspartate + H+ + NADPH → L-aspartate 4-semialdehyde + NADP(+) + phosphate  (system)
   Genes: KQC44820.1
   Note: Included by getModelFromHomology

143. homoserine dehydrogenase (NADH), EC 1.1.1.3
   H+ + L-aspartate 4-semialdehyde + NADH → L-homoserine + NAD  (system)
   Genes: KQC42848.1
   Note: Included by getModelFromHomology

144. homoserine dehydrogenase (NADP), EC 1.1.1.3
   H+ + L-aspartate 4-semialdehyde + NADPH → L-homoserine + NADP(+)  (system)
   Genes: KQC42848.1
   Note: Included by getModelFromHomology

145. phosphoribosyl amino imidazolesuccinocarbozamide synthetase, EC 6.3.2.6
   ATP + L-aspartate + phosphoribosyl-carboxy-aminoimidazole → 5'-phosphoribosyl-4-(N-succinocarboxamide)-5-aminoimidazole + ADP + H+ + phosphate  (system)
   Genes: KQC45764.1
   Note: Included by getModelFromHomology

146. adenylosuccinate lyase (AICAR), EC 4.3.2.2
   5'-phosphoribosyl-4-(N-succinocarboxamide)-5-aminoimidazole → AICAR + fumarate  (system)
   Genes: KQC42436.1
   Note: Included by getModelFromHomology

147. L-aminoadipate-semialdehyde dehydrogenase (NADPH), EC 1.2.1.31, 1.2.1.95, 2.7.8.7
   ATP + H+ + L-2-aminoadipate + NADPH → AMP + diphosphate + L-allysine + NADP(+)  (system)
   Genes: KQC45525.1 and KQC44011.1
   Note: Included by getModelFromHomology

148. shikimate kinase, EC 1.1.1.25, 2.5.1.19, 2.7.1.71, 4.2.1.10, 4.2.3.4
   ATP + shikimate → 3-phosphoshikimic acid + ADP + H+  (system)
   Genes: KQC44845.1
   Note: Included by getModelFromHomology

149. transaldolase, EC 2.2.1.2
   glyceraldehyde 3-phosphate + sedoheptulose 7-phosphate ⇌ D-erythrose 4-phosphate + D-fructose 6-phosphate  (system)
   Genes: KQC42432.1 or KQC43839.1
   Note: Included by getModelFromHomology

150. transketolase 2, EC 2.2.1.1
   D-erythrose 4-phosphate + D-xylulose 5-phosphate ⇌ D-fructose 6-phosphate + glyceraldehyde 3-phosphate  (system)
   Genes: KQC40682.1 or KQC45526.1
   Note: Included by getModelFromHomology

151. glucose-6-phosphate isomerase, EC 5.3.1.9
   D-glucose 6-phosphate ⇌ D-fructose 6-phosphate  (system)
   Genes: KQC45597.1
   Note: Included by getModelFromHomology

152. glutamine-fructose-6-phosphate transaminase, EC 2.6.1.16
   D-fructose 6-phosphate + L-glutamine → alpha-D-glucosamine 6-phosphate + L-glutamate  (system)
   Genes: KQC41840.1 or KQC42725.1
   Note: Included by getModelFromHomology

153. phosphoglucosamine mutase, EC 5.4.2.3
   alpha-D-glucosamine 1-phosphate ⇌ alpha-D-glucosamine 6-phosphate  (system)
   Genes: KQC44261.1
   Note: Included by getModelFromHomology

154. mannose-6-phosphate isomerase, EC 5.3.1.8
   D-mannose 6-phosphate ⇌ D-fructose 6-phosphate  (system)
   Genes: KQC44313.1
   Note: Included by getModelFromHomology

155. phosphofructokinase, EC 2.7.1.11
   ATP + D-fructose 6-phosphate → ADP + D-fructose 1,6-bisphosphate + H+  (system)
   Genes: (KQC43665.1 and KQC41955.1) or KQC41955.1 or KQC43665.1
   Note: Included by getModelFromHomology

156. fructose-bisphosphatase, EC 3.1.3.11
   D-fructose 1,6-bisphosphate + H2O → D-fructose 6-phosphate + phosphate  (system)
   Genes: KQC42453.1
   Note: Included by getModelFromHomology

157. glyceraldehyde-3-phosphate dehydrogenase, EC 1.2.1.12
   glyceraldehyde 3-phosphate + NAD + phosphate ⇌ 1,3-bisphospho-D-glycerate + H+ + NADH  (system)
   Genes: KQC42965.1 or KQC43016.1 or KQC43708.1
   Note: Included by getModelFromHomology

158. diphosphoglyceromutase, EC 5.4.2.11
   1,3-bisphospho-D-glycerate ⇌ 2,3-bisphospho-D-glyceric acid + H+  (system)
   Genes: KQC41188.1 or KQC42765.1 or KQC44984.1
   Note: Included by getModelFromHomology

159. phosphoglycerate kinase, EC 2.7.2.3
   1,3-bisphospho-D-glycerate + ADP ⇌ 3-phosphonato-D-glycerate(3-) + ATP  (system)
   Genes: KQC45261.1
   Note: Included by getModelFromHomology

160. phosphoglycerate dehydrogenase, EC 1.1.1.399, 1.1.1.95
   3-phosphonato-D-glycerate(3-) + NAD → 3-phospho-hydroxypyruvate + H+ + NADH  (system)
   Genes: KQC43280.1 or KQC44396.1
   Note: Included by getModelFromHomology

161. phosphoglycerate mutase, EC 5.4.2.11
   3-phosphonato-D-glycerate(3-) ⇌ 2-phospho-D-glyceric acid  (system)
   Genes: KQC41188.1 or KQC42765.1 or KQC44984.1
   Note: Included by getModelFromHomology

162. transketolase 1, EC 2.2.1.1
   D-xylulose 5-phosphate + ribose-5-phosphate ⇌ glyceraldehyde 3-phosphate + sedoheptulose 7-phosphate  (system)
   Genes: KQC40682.1 or KQC45526.1
   Note: Included by getModelFromHomology

163. triose-phosphate isomerase, EC 5.3.1.1
   dihydroxyacetone phosphate ⇌ glyceraldehyde 3-phosphate  (system)
   Genes: KQC44925.1
   Note: Included by getModelFromHomology

164. phosphofructokinase (s7p), EC 2.7.1.11
   ATP + sedoheptulose 7-phosphate → ADP + H+ + sedoheptulose 1,7-bisphosphate  (system)
   Genes: (KQC43665.1 and KQC41955.1) or KQC41955.1 or KQC43665.1
   Note: Included by getModelFromHomology

165. sedoheptulose bisphosphatase, EC 3.1.3.37
   sedoheptulose 1,7-bisphosphate → phosphate + sedoheptulose 7-phosphate  (system)
   Genes: KQC42591.1
   Note: Included by getModelFromHomology

166. phosphoribosylpyrophosphate amidotransferase, EC 2.4.2.14
   H2O + L-glutamine + PRPP → 5-phosphoribosylamine + diphosphate + L-glutamate  (system)
   Genes: KQC42045.1
   Note: Included by getModelFromHomology

167. ribulose 5-phosphate 3-epimerase, EC 5.1.3.1
   D-ribulose 5-phosphate ⇌ D-xylulose 5-phosphate  (system)
   Genes: KQC43079.1
   Note: Included by getModelFromHomology

168. S-adenosyl-methionine delta-24-sterol-c-methyltransferase, EC 2.1.1.41
   S-adenosyl-L-methionine + zymosterol → fecosterol + H+ + S-adenosyl-L-homocysteine  (system)
   Genes: KQC41761.1
   Note: Included by getModelFromHomology

169. C-8 sterol isomerase, EC 5.-.-.-
   fecosterol → episterol  (system)
   Genes: KQC41952.1
   Note: Included by getModelFromHomology

170. C-5 sterol desaturase, EC 1.14.19.20
   episterol + H+ + NADPH + oxygen → ergosta-5,7,24(28)-trien-3beta-ol + 2 H2O + NADP(+)  (system)
   Genes: KQC42180.1
   Note: Included by getModelFromHomology

171. C-22 sterol desaturase (NADP), EC 1.14.19.41
   ergosta-5,7,24(28)-trien-3beta-ol + H+ + NADPH + oxygen → ergosta-5,7,22,24(28)-tetraen-3beta-ol + 2 H2O + NADP(+)  (system)
   Genes: KQC41780.1
   Note: Included by getModelFromHomology

172. C-s24 sterol reductase, EC 1.3.1.71
   ergosta-5,7,22,24(28)-tetraen-3beta-ol + H+ + NADPH → ergosterol + NADP(+)  (system)
   Genes: KQC43889.1
   Note: Included by getModelFromHomology

173. squalene epoxidase (NAD), EC 1.14.14.17
   H+ + NADH + oxygen + squalene → (S)-2,3-epoxysqualene + H2O + NAD  (system)
   Genes: KQC43721.1
   Note: Included by getModelFromHomology

174. lanosterol synthase, EC 5.4.99.7
   (S)-2,3-epoxysqualene → lanosterol  (system)
   Genes: KQC43501.1
   Note: Included by getModelFromHomology

175. cytochrome P450 lanosterol 14-alpha-demethylase (NADP), EC 1.14.13.70, 1.6.2.4
   2 H+ + lanosterol + 3 NADPH + 3 oxygen → 4,4-dimethyl-5alpha-cholesta-8,14,24-trien-3beta-ol + formate + 4 H2O + 3 NADP(+)  (system)
   Genes: KQC43566.1 and KQC43530.1
   Note: Included by getModelFromHomology

176. C-14 sterol reductase, EC 1.3.1.70
   4,4-dimethyl-5alpha-cholesta-8,14,24-trien-3beta-ol + H+ + NADPH → 14-demethyllanosterol + NADP(+)  (system)
   Genes: KQC41594.1
   Note: Included by getModelFromHomology

177. C-4 sterol methyl oxidase (4,4-dimethylzymosterol), EC 1.14.13.72
   14-demethyllanosterol + 3 H+ + 3 NADPH + 3 oxygen → 4beta-methylzymosterol-4alpha-carboxylic acid + 4 H2O + 3 NADP(+)  (system)
   Genes: KQC43825.1
   Note: Included by getModelFromHomology

178. C-3 sterol dehydrogenase (4-methylzymosterol), EC 1.1.1.170
   4beta-methylzymosterol-4alpha-carboxylic acid + NAD → 3-dehydro-4-methylzymosterol + carbon dioxide + H+ + NADH  (system)
   Genes: KQC43879.1
   Note: Included by getModelFromHomology

179. C-3 sterol keto reductase (4-methylzymosterol), EC 1.1.1.270
   3-dehydro-4-methylzymosterol + H+ + NADPH → 4alpha-methylzymosterol + NADP(+)  (system)
   Genes: KQC42223.1
   Note: Included by getModelFromHomology

180. C-4 methyl sterol oxidase, EC 1.14.13.72
   4alpha-methylzymosterol + H+ + NADPH + oxygen → H2O + NADP(+) + zymosterol intermediate 1a  (system)
   Genes: KQC43825.1
   Note: Included by getModelFromHomology

181. C-4 methyl sterol oxidase, EC 1.14.13.72
   H+ + NADPH + oxygen + zymosterol intermediate 1a → 2 H2O + NADP(+) + zymosterol intermediate 1b  (system)
   Genes: KQC43825.1
   Note: Included by getModelFromHomology

182. C-4 methyl sterol oxidase, EC 1.14.13.72
   H+ + NADPH + oxygen + zymosterol intermediate 1b → H2O + NADP(+) + zymosterol intermediate 1c  (system)
   Genes: KQC43825.1
   Note: Included by getModelFromHomology

183. squalene epoxidase (NADP), EC 1.14.14.17
   H+ + NADPH + oxygen + squalene → (S)-2,3-epoxysqualene + H2O + NADP(+)  (system)
   Genes: KQC43721.1
   Note: Included by getModelFromHomology

184. isopentenyl-diphosphate D-isomerase, EC 5.3.3.2
   isopentenyl diphosphate ⇌ prenyl diphosphate(3-)  (system)
   Genes: KQC40515.1 or KQC45842.1
   Note: Included by getModelFromHomology

185. mevalonate kinase (ctp), EC 2.7.1.36
   (R)-mevalonate + CTP → (R)-5-phosphomevalonic acid + CDP + H+  (system)
   Genes: KQC41958.1
   Note: Included by getModelFromHomology

186. nucleoside diphosphate kinase, EC 2.7.4.6
   ATP + CDP → ADP + CTP  (system)
   Genes: KQC42691.1
   Note: Included by getModelFromHomology

187. mevalonate kinase (gtp), EC 2.7.1.36
   (R)-mevalonate + GTP → (R)-5-phosphomevalonic acid + GDP + H+  (system)
   Genes: KQC41958.1
   Note: Included by getModelFromHomology

188. mevalonate kinase (UTP), EC 2.7.1.36
   (R)-mevalonate + UTP → (R)-5-phosphomevalonic acid + H+ + UDP  (system)
   Genes: KQC41958.1
   Note: Included by getModelFromHomology

189. acetyl-CoA C-acyltransferase (acetyl-CoA), EC 2.3.1.16
   acetoacetyl-CoA + coenzyme A → 2 acetyl-CoA  (system)
   Genes: KQC43355.1
   Note: Included by getModelFromHomology

190. 3',5'-bisphosphate nucleotidase, EC 3.1.3.7
   adenosine 3',5'-bismonophosphate + H2O → AMP + phosphate  (system)
   Genes: KQC41196.1
   Note: Included by getModelFromHomology

191. acetyl-CoA C-acyltransferase (palmitoyl-CoA), EC 2.3.1.16
   3-oxooctadecanoyl-CoA + coenzyme A → acetyl-CoA + palmitoyl-CoA  (system)
   Genes: KQC43355.1
   Note: Included by getModelFromHomology

192. acetyl-CoA C-acyltransferase (tetracosanoyl-CoA), EC 2.3.1.16
   3-oxohexacosanoyl-CoA + coenzyme A → acetyl-CoA + tetracosanoyl-CoA  (system)
   Genes: KQC43355.1
   Note: Included by getModelFromHomology

193. acetyl-CoA C-acyltransferase (myristoyl-CoA), EC 2.3.1.16
   3-oxopalmitoyl-CoA + coenzyme A → acetyl-CoA + myristoyl-CoA  (system)
   Genes: KQC43355.1
   Note: Included by getModelFromHomology

194. acetyl-CoA C-acyltransferase (lauroyl-CoA), EC 2.3.1.16
   3-oxotetradecanoyl-CoA + coenzyme A → acetyl-CoA + lauroyl-CoA  (system)
   Genes: KQC43355.1
   Note: Included by getModelFromHomology

195. acetyl-CoA C-acyltransferase (octanoyl-CoA), EC 2.3.1.16
   3-oxodecanoyl-CoA + coenzyme A → acetyl-CoA + octanoyl-CoA  (system)
   Genes: KQC43355.1
   Note: Included by getModelFromHomology

196. acetyl-CoA C-acyltransferase (decanoyl-CoA), EC 2.3.1.16
   3-oxolauroyl-CoA + coenzyme A → acetyl-CoA + decanoyl-CoA  (system)
   Genes: KQC43355.1
   Note: Included by getModelFromHomology

197. adenosine monophosphate deaminase, EC 3.5.4.6
   AMP + H+ + H2O → ammonium + IMP  (system)
   Genes: KQC41736.1
   Note: Included by getModelFromHomology

198. adenylate kinase, EC 2.7.4.10, 2.7.4.3
   AMP + ATP → 2 ADP  (system)
   Genes: KQC44227.1 or KQC44757.1 or KQC45113.1
   Note: Included by getModelFromHomology

199. adenylate kinase (GTP), EC 2.7.4.10
   AMP + GTP ⇌ ADP + GDP  (system)
   Genes: KQC44227.1 or KQC44757.1
   Note: Included by getModelFromHomology

200. aldehyde dehydrogenase (2-phenylethanol, NAD), EC 1.1.1.-, 1.1.1.1, 1.1.1.284
   H+ + NADH + phenylacetaldehyde → 2-phenylethanol + NAD  (system)
   Genes: KQC41216.1 or KQC41839.1 or KQC42048.1 or KQC44098.1 or KQC45115.1 or KQC45551.1
   Note: Included by getModelFromHomology

201. aldehyde dehydrogenase (2-phenylethanol, NADP), EC 1.1.1.2
   H+ + NADPH + phenylacetaldehyde → 2-phenylethanol + NADP(+)  (system)
   Genes: KQC42065.1 or KQC45188.1
   Note: Included by getModelFromHomology

202. Aminobutyraldehyde dehydrogenase, EC 1.2.1.5
   4-aminobutanal + H2O + NAD → gamma-aminobutyrate + 2 H+ + NADH  (system)
   Genes: KQC40567.1 or KQC40810.1 or KQC41919.1 or KQC41920.1 or KQC44387.1
   Note: Included by getModelFromHomology

203. CAAX farnesyltransferase, EC 2.5.1.58
   4-hydroxybenzoate + nonaprenyl diphosphate ⇌ diphosphate + 2 H+ + nonaprenyl 4-hydroxybenzoate  (system)
   Genes: KQC45042.1 and KQC42649.1
   Note: Included by getModelFromHomology

204. catalase, EC 1.11.1.6
   2 hydrogen peroxide → 2 H2O + oxygen  (system)
   Genes: KQC43801.1 or KQC44730.1
   Note: Included by getModelFromHomology

205. cysteine synthase, EC 2.5.1.47, 2.5.1.49
   hydrogen sulfide + O-acetyl-L-serine → acetate + H+ + L-cysteine  (system)
   Genes: KQC42387.1
   Note: Included by getModelFromHomology

206. formaldehyde dehydrogenase, EC 1.1.1.-, 1.1.1.1, 1.1.1.284
   formaldehyde + glutathione + NAD → H+ + NADH + S-formylglutathione  (system)
   Genes: KQC45115.1
   Note: Included by getModelFromHomology

207. hexokinase (D-fructose:ATP), EC 2.7.1.1
   ATP + D-fructose → ADP + D-fructose 6-phosphate + H+  (system)
   Genes: KQC42513.1 or KQC44095.1 or KQC44107.1 or KQC44498.1 or KQC45299.1
   Note: Included by getModelFromHomology

208. hexokinase (D-glucose:ATP), EC 2.7.1.1, 2.7.1.2
   ATP + D-glucose → ADP + D-glucose 6-phosphate + H+  (system)
   Genes: KQC42513.1 or KQC44095.1 or KQC44107.1 or KQC44498.1 or KQC45299.1
   Note: Included by getModelFromHomology

209. myo-inositol-1-phosphate synthase, EC 5.5.1.4
   D-glucose 6-phosphate → 1D-myo-inositol 1-phosphate  (system)
   Genes: KQC43108.1
   Note: Included by getModelFromHomology

210. phosphoglucomutase, EC 5.4.2.2
   D-glucose 6-phosphate ⇌ D-glucose 1-phosphate  (system)
   Genes: KQC41859.1 or KQC42744.1
   Note: Included by getModelFromHomology

211. UTP-glucose-1-phosphate uridylyltransferase, EC 2.7.7.9
   D-glucose 1-phosphate + H+ + UTP ⇌ diphosphate + UDP-D-glucose  (system)
   Genes: KQC42663.1 or KQC43584.1
   Note: Included by getModelFromHomology

212. UDPglucose 4-epimerase, EC 5.1.3.2, 5.1.3.3
   UDP-D-glucose ⇌ UDP-D-galactose  (system)
   Genes: KQC41284.1 or KQC43368.1 or KQC45436.1
   Note: Included by getModelFromHomology

213. hexokinase (D-mannose:ATP), EC 2.7.1.1
   ATP + D-mannose → ADP + D-mannose 6-phosphate + H+  (system)
   Genes: KQC42513.1 or KQC44095.1 or KQC44107.1 or KQC44498.1 or KQC45299.1
   Note: Included by getModelFromHomology

214. phosphomannomutase, EC 5.4.2.8
   D-mannose 1-phosphate ⇌ D-mannose 6-phosphate  (system)
   Genes: KQC44199.1
   Note: Included by getModelFromHomology

215. itaconate-CoA ligase (ADP-forming), EC 6.2.1.5
   ATP + coenzyme A + itaconate ⇌ ADP + itaconyl-CoA + phosphate  (system)
   Genes: KQC43662.1 and KQC41016.1
   Note: Included by getModelFromHomology

216. L-allo-threonine aldolase, EC 4.1.2.48
   L-allothreonine → acetaldehyde + L-glycine  (system)
   Genes: KQC44272.1
   Note: Included by getModelFromHomology

217. L-hydroxyproline reductase (NADP), EC 1.5.1.2
   1-pyrroline-3-hydroxy-5-carboxylic acid + 2 H+ + NADPH → L-proline + NADP(+)  (system)
   Genes: KQC44335.1
   Note: Included by getModelFromHomology

218. proline oxidase (NAD), EC 1.5.5.2
   FAD + L-proline → 1-pyrroline-5-carboxylate + FADH2  (system)
   Genes: KQC42261.1
   Note: Included by getModelFromHomology

219. pyrroline-5-carboxylate reductase, EC 1.5.1.2
   1-pyrroline-5-carboxylate + 2 H+ + NADPH → L-proline + NADP(+)  (system)
   Genes: KQC44335.1
   Note: Included by getModelFromHomology

220. L-threonine deaminase, EC 4.3.1.17, 4.3.1.19
   L-threonine → 2-oxobutanoate + ammonium  (system)
   Genes: KQC42822.1 or KQC43360.1 or KQC44400.1 or KQC45318.1
   Note: Included by getModelFromHomology

221. malonyl-CoA-ACP transacylase, EC 2.3.1.39
   malonyl-CoA + ACP1 ⇌ carboxyacetyl-ACP + coenzyme A  (system)
   Genes: KQC42800.1 and KQC40945.1
   Note: Included by getModelFromHomology

222. nucleoside diphosphate kinase, EC 2.7.4.6
   ATP + dADP → ADP + dATP  (system)
   Genes: KQC42691.1
   Note: Included by getModelFromHomology

223. nucleoside diphosphate kinase, EC 2.7.4.6
   ATP + dCDP → ADP + dCTP  (system)
   Genes: KQC42691.1
   Note: Included by getModelFromHomology

224. nucleoside diphosphate kinase, EC 2.7.4.6
   ATP + dGDP → ADP + dGTP  (system)
   Genes: KQC42691.1
   Note: Included by getModelFromHomology

225. nucleoside diphosphate kinase, EC 2.7.4.6
   ATP + dTDP → ADP + dTTP  (system)
   Genes: KQC42691.1
   Note: Included by getModelFromHomology

226. nucleoside diphosphate kinase, EC 2.7.4.6
   ATP + GDP → ADP + GTP  (system)
   Genes: KQC42691.1
   Note: Included by getModelFromHomology

227. nucleoside diphosphate kinase, EC 2.7.4.6
   ATP + IDP → ADP + ITP  (system)
   Genes: KQC42691.1
   Note: Included by getModelFromHomology

228. nucleoside diphosphate kinase, EC 2.7.4.6
   ATP + dIDP ⇌ ADP + dITP  (system)
   Genes: KQC42691.1
   Note: Included by getModelFromHomology

229. nucleoside diphosphate kinase, EC 2.7.4.6
   ATP + dUDP ⇌ ADP + dUTP  (system)
   Genes: KQC42691.1
   Note: Included by getModelFromHomology

230. nucleoside-diphosphate kinase (ATP:UDP), EC 2.7.4.6
   ATP + UDP → ADP + UTP  (system)
   Genes: KQC42691.1
   Note: Included by getModelFromHomology

231. UDP-N-acetylglucosamine diphosphorylase, EC 2.7.7.23
   H+ + N-acetyl-alpha-D-glucosamine 1-phosphate + UTP ⇌ diphosphate + UDP-N-acetyl-alpha-D-glucosamine  (system)
   Genes: KQC45054.1
   Note: Included by getModelFromHomology

232. phosphoacetylglucosamine mutase, EC 5.4.2.3
   N-acetyl-D-glucosamine 6-phosphate ⇌ N-acetyl-alpha-D-glucosamine 1-phosphate  (system)
   Genes: KQC44261.1
   Note: Included by getModelFromHomology

233. sulfate adenylyltransferase, EC 2.7.7.4
   ATP + H+ + sulphate → 5'-adenylyl sulfate + diphosphate  (system)
   Genes: KQC42964.1
   Note: Included by getModelFromHomology

234. tetrahydrofolate aminomethyltransferase, EC 1.4.4.2, 1.8.1.4, 2.1.2.10
   5,10-methenyl-THF + H2O → 5-formyltetrahydrofolic acid + H+  (system)
   Genes: (KQC45714.1 and KQC44949.1 and KQC40606.1) or (KQC44174.1 and KQC41939.1)
   Note: Included by getModelFromHomology

235. threonine aldolase, EC 4.1.2.48
   L-threonine → acetaldehyde + L-glycine  (system)
   Genes: KQC44272.1
   Note: Included by getModelFromHomology

236. 3-oxoacyl-ACP reductase (3-hydroxybutanoyl-ACP), EC 1.1.1.100
   H+ + NADPH + acetoacetyl-ACP → NADP(+) + 3-hydroxybutanoyl-ACP  (system)
   Genes: KQC42680.1
   Note: Included by getModelFromHomology

237. 3-oxoacyl-ACP reductase (3-hydroxyhexanoyl-ACP), EC 1.1.1.100
   H+ + NADPH + 3-oxo-hexanoyl-ACP → NADP(+) + 3-hydroxyhexanoyl-ACP  (system)
   Genes: KQC42680.1
   Note: Included by getModelFromHomology

238. 3-oxoacyl-ACP reductase (3-hydroxyoctanoyl-ACP), EC 1.1.1.100
   H+ + NADPH + 3-oxo-octanoyl-ACP → NADP(+) + 3-hydroxyoctanoyl-ACP  (system)
   Genes: KQC42680.1
   Note: Included by getModelFromHomology

239. acetyl-CoA C-acyltransferase (butanoyl-CoA), EC 2.3.1.16
   coenzyme A + 3-oxohexanoyl-CoA → acetyl-CoA + butanoyl-CoA  (system)
   Genes: KQC43355.1
   Note: Included by getModelFromHomology

240. acetyl-CoA C-acyltransferase (hexanoyl-CoA), EC 2.3.1.16
   coenzyme A + 3-oxooctanoyl-CoA → acetyl-CoA + hexanoyl-CoA  (system)
   Genes: KQC43355.1
   Note: Included by getModelFromHomology

241. acetyl-CoA C-acyltransferase (stearoyl-CoA), EC 2.3.1.16
   coenzyme A + 3-oxoicosanoyl-CoA → acetyl-CoA + stearoyl-CoA  (system)
   Genes: KQC43355.1
   Note: Included by getModelFromHomology

242. acetyl-CoA C-acyltransferase (icosanoyl-CoA), EC 2.3.1.16
   coenzyme A + 3-oxodocosanoyl-CoA → acetyl-CoA + icosanoyl-CoA  (system)
   Genes: KQC43355.1
   Note: Included by getModelFromHomology

243. acetyl-CoA C-acyltransferase (docosanoyl-CoA), EC 2.3.1.16
   coenzyme A + 3-oxotetracosanoyl-CoA → acetyl-CoA + docosanoyl-CoA  (system)
   Genes: KQC43355.1
   Note: Included by getModelFromHomology

244. acetyl-CoA C-acyltransferase (cis-tetradec-7-enoyl-CoA), EC 2.3.1.16
   coenzyme A + 3-oxo-cis-hexadec-9-enoyl-CoA → acetyl-CoA + cis-tetradec-7-enoyl-CoA  (system)
   Genes: KQC43355.1
   Note: Included by getModelFromHomology

245. acetyl-CoA C-acyltransferase (cis-dodec-5-enoyl-CoA), EC 2.3.1.16
   coenzyme A + 3-oxo-cis-tetradec-7-enoyl-CoA → acetyl-CoA + cis-dodec-5-enoyl-CoA  (system)
   Genes: KQC43355.1
   Note: Included by getModelFromHomology

246. acetyl-CoA C-acyltransferase (cis-dec-3-enoyl-CoA), EC 2.3.1.16
   coenzyme A + 3-oxo-cis-dodec-5-enoyl-CoA → acetyl-CoA + cis-dec-3-enoyl-CoA  (system)
   Genes: KQC43355.1
   Note: Included by getModelFromHomology

247. acetyl-CoA C-acyltransferase (cis-hexadec-7-enoyl-CoA), EC 2.3.1.16
   coenzyme A + 3-oxo-cis-octadec-9-enoyl-CoA → acetyl-CoA + cis-hexadec-7-enoyl-CoA  (system)
   Genes: KQC43355.1
   Note: Included by getModelFromHomology

248. acetyl-CoA C-acyltransferase (cis-tetradec-5-enoyl-CoA), EC 2.3.1.16
   coenzyme A + 3-oxo-cis-hexadec-7-enoyl-CoA → acetyl-CoA + cis-tetradec-5-enoyl-CoA  (system)
   Genes: KQC43355.1
   Note: Included by getModelFromHomology

249. acetyl-CoA C-acyltransferase (cis-dodec-3-enoyl-CoA), EC 2.3.1.16
   coenzyme A + 3-oxo-cis-tetradec-5-enoyl-CoA → acetyl-CoA + cis-dodec-3-enoyl-CoA  (system)
   Genes: KQC43355.1
   Note: Included by getModelFromHomology